(Ecoli_split_inter)-(basic)-(all)-(3.0) (bgoli/cbmpy-dev): Glutamate metabolism
Organism: an organism or community that the file does not name
5 reactions.
The model file names no subsystems; reactions are grouped by the subsystem or pathway that their identifiers have in BiGG, VMH, KEGG or MetaCyc, so a group may be only a fragment of its pathway.

- L-Glutamate + H+ => 4-Aminobutanoate + CO2 in the cytosol. Glutamate Decarboxylase (EC 4.1.1.15), no gene assigned.
- L-Glutamate + Nicotinamide adenine dinucleotide phosphate + H2O <=> Nicotinamide adenine dinucleotide phosphate - reduced + Ammonium + 2-Oxoglutarate + H+ in the cytosol. glutamate dehydrogenase (NADP) (EC 1.4.1.13, 1.4.1.3, 1.4.1.4), no gene assigned.
- Nicotinamide adenine dinucleotide phosphate - reduced + L-Glutamine + 2-Oxoglutarate + H+ => 2 L-Glutamate + Nicotinamide adenine dinucleotide phosphate in the cytosol. glutamate synthase (NADPH) (EC 1.4.1.13), no gene assigned.
- L-Glutamate + Ammonium + ATP => Phosphate + L-Glutamine + ADP + H+ in the cytosol. glutamine synthetase (EC 6.3.1.2), no gene assigned.
- H2O + L-Glutamine => L-Glutamate + Ammonium in the cytosol. glutaminase (EC 1.4.1.13, 1.4.7.1, 3.5.1.2), no gene assigned.